One subsystem of BiGGr 562_46712, a genome-scale metabolic model of Escherichia coli (genome 562.46712): 268 reactions and 9 genes (part 2 of 2).
The model file names no subsystems; reactions are grouped by the subsystem or pathway that their identifiers have in BiGG, VMH, KEGG or MetaCyc, so a group may be only a fragment of its pathway.

- N-acetyl-D-glucosamine [extracellular space] <=> N-acetyl-D-glucosamine [periplasm]. N-Acetyl-D-glucosamine transport via diffusion (extracellular to periplasm), encoded by HACGFLCL_04556 or HACGFLCL_03765 or HACGFLCL_02953 or HACGFLCL_01690.
- L-methionine [extracellular space] <=> L-methionine [periplasm]. L-methionine transport via diffusion (extracellular to periplasm), encoded by HACGFLCL_04556 or HACGFLCL_03765 or HACGFLCL_02953 or HACGFLCL_01690.
- D-mannitol [extracellular space] <=> D-mannitol [periplasm]. mannitol transport via diffusion (extracellular to periplasm), encoded by HACGFLCL_02953 or HACGFLCL_01690 or HACGFLCL_04556 or HACGFLCL_03765.
- D-glucopyranose 6-phosphate(2-) [extracellular space] <=> D-glucopyranose 6-phosphate(2-) [periplasm]. glucose 6-phosphate transport via diffusion (extracellular to periplasm), encoded by HACGFLCL_04556 or HACGFLCL_03765 or HACGFLCL_02953 or HACGFLCL_01690.
- sodium(1+) [extracellular space] <=> sodium(1+) [periplasm]. sodium transport via diffusion (extracellular to periplasm), encoded by HACGFLCL_04556 or HACGFLCL_03765 or HACGFLCL_02953 or HACGFLCL_01690.
- molybdate [extracellular space] <=> molybdate [periplasm]. molybdate transport via diffusion (extracellular to periplasm), encoded by HACGFLCL_04556 or HACGFLCL_03765 or HACGFLCL_02953 or HACGFLCL_01690.
- nickel(2+) [extracellular space] <=> nickel(2+) [periplasm]. nickel transport via diffusion (extracellular to periplasm), encoded by HACGFLCL_04556 or HACGFLCL_03765 or HACGFLCL_02953 or HACGFLCL_01690.
- nicotinate [extracellular space] <=> nicotinate [periplasm]. Nicotinic acid transport via diffusion (extracellular to periplasm), encoded by HACGFLCL_04556 or HACGFLCL_03765 or HACGFLCL_02953 or HACGFLCL_01690.
- ammonium [extracellular space] <=> ammonium [periplasm]. ammonia transport via diffusion (extracellular to periplasm), encoded by HACGFLCL_02953 or HACGFLCL_01690 or HACGFLCL_04556 or HACGFLCL_03765.
- hydrogen peroxide [extracellular space] <=> hydrogen peroxide [periplasm]. hydrogen peroxide transport via diffusion (external), encoded by HACGFLCL_04556 or HACGFLCL_03765 or HACGFLCL_02953 or HACGFLCL_01690.
- adenine [extracellular space] <=> adenine [periplasm]. adenine transport via diffusion (extracellular to periplasm), encoded by HACGFLCL_04556 or HACGFLCL_03765 or HACGFLCL_02953 or HACGFLCL_01690.
- arsenite(3-) [extracellular space] <=> arsenite(3-) [periplasm]. arsenite transport via diffusion (extracellular to periplasm), encoded by HACGFLCL_04556 or HACGFLCL_03765 or HACGFLCL_02953 or HACGFLCL_01690.
- agmatinium(2+) [extracellular space] <=> agmatinium(2+) [periplasm]. agmatine transport via diffusion (extracellular to periplasm), encoded by HACGFLCL_04556 or HACGFLCL_03765 or HACGFLCL_02953 or HACGFLCL_01690.
- L-alanine [extracellular space] <=> L-alanine [periplasm]. L-alanine transport via diffusion (extracellular to periplasm), encoded by HACGFLCL_04556 or HACGFLCL_02953 or HACGFLCL_01690 or HACGFLCL_03765.
- beta-alanine [extracellular space] <=> beta-alanine [periplasm]. beta-alanine transport via diffusion (extracellular to periplasm), encoded by HACGFLCL_04556 or HACGFLCL_03765 or HACGFLCL_02953 or HACGFLCL_01690.
- D-alanine [extracellular space] <=> D-alanine [periplasm]. D-Alanine transport via diffusion (extracellular to periplasm), encoded by HACGFLCL_04556 or HACGFLCL_03765 or HACGFLCL_02953 or HACGFLCL_01690.
- 2-(alpha-D-mannosyl)-D-glycerate [extracellular space] <=> 2-(alpha-D-mannosyl)-D-glycerate [periplasm]. 2-O-alpha-mannosyl-D-glycerate transport via diffusion (extracellular to periplasm), encoded by HACGFLCL_04556 or HACGFLCL_03765 or HACGFLCL_02953 or HACGFLCL_01690.
- adenosine 5'-monophosphate(2-) [extracellular space] <=> adenosine 5'-monophosphate(2-) [periplasm]. AMP transport via diffusion (extracellular to periplasm), encoded by HACGFLCL_01690 or HACGFLCL_04556 or HACGFLCL_03765 or HACGFLCL_02953.
- D-fructofuranuronate [extracellular space] <=> D-fructofuranuronate [periplasm]. D-fructuronate transport via diffusion (extracellular), encoded by HACGFLCL_04556 or HACGFLCL_03765 or HACGFLCL_02953 or HACGFLCL_01690.
- aldehydo-L-arabinose [extracellular space] <=> aldehydo-L-arabinose [periplasm]. L-arabinose transport via diffusion (extracellular to periplasm), encoded by HACGFLCL_04556 or HACGFLCL_03765 or HACGFLCL_02953 or HACGFLCL_01690.
- L-argininium(1+) [extracellular space] <=> L-argininium(1+) [periplasm]. L-arginine transport via diffusion (extracellular to periplasm), encoded by HACGFLCL_04556 or HACGFLCL_03765 or HACGFLCL_02953 or HACGFLCL_01690.
- L-ascorbic acid [extracellular space] <=> L-ascorbic acid [periplasm]. L-ascorbate transport via diffusion (extracellular to periplasm), encoded by HACGFLCL_04556 or HACGFLCL_03765 or HACGFLCL_02953 or HACGFLCL_01690.
- D-glycerate [extracellular space] <=> D-glycerate [periplasm]. D-glycerate transport via diffusion (extracellular to periplasm), encoded by HACGFLCL_04556 or HACGFLCL_03765 or HACGFLCL_02953 or HACGFLCL_01690.
- butyrate [extracellular space] <=> butyrate [periplasm]. Butyrate transport via diffusion (extracellular to periplasm), encoded by HACGFLCL_04556 or HACGFLCL_03765 or HACGFLCL_02953 or HACGFLCL_01690.
- choline [extracellular space] <=> choline [periplasm]. choline transport via diffusion (extracellular to periplasm), encoded by HACGFLCL_04556 or HACGFLCL_03765 or HACGFLCL_02953 or HACGFLCL_01690.
- S-methyl-L-methionine [extracellular space] <=> S-methyl-L-methionine [periplasm]. S-methyl-L-methionine transport via diffusion (extracellular to periplasm), encoded by HACGFLCL_04556 or HACGFLCL_03765 or HACGFLCL_02953 or HACGFLCL_01690.
- iron(3+) [extracellular space] <=> iron(3+) [periplasm]. iron (III) transport via diffusion (extracellular to periplasm), encoded by HACGFLCL_04556 or HACGFLCL_03765 or HACGFLCL_02953 or HACGFLCL_01690.
- magnesium(2+) [extracellular space] <=> magnesium(2+) [periplasm]. magnesium (Mg+2) transport via diffusion (extracellular to periplasm), encoded by HACGFLCL_04556 or HACGFLCL_03765 or HACGFLCL_02953 or HACGFLCL_01690.
- zinc(2+) [extracellular space] <=> zinc(2+) [periplasm]. zinc (Zn+2) transport via diffusion (extracellular to periplasm), encoded by HACGFLCL_04556 or HACGFLCL_03765 or HACGFLCL_02953 or HACGFLCL_01690.
- cadmium(2+) [extracellular space] <=> cadmium(2+) [periplasm]. cadmium (Cd+2) transport via diffusion (extracellular to periplasm), encoded by HACGFLCL_04556 or HACGFLCL_03765 or HACGFLCL_02953 or HACGFLCL_01690.
- CO2 [extracellular space] <=> CO2 [periplasm]. CO2 transport via diffusion (extracellular to periplasm), encoded by HACGFLCL_04556 or HACGFLCL_03765 or HACGFLCL_02953 or HACGFLCL_01690.
- (R)-carnitine [extracellular space] <=> (R)-carnitine [periplasm]. L-carnitine transport via diffusion (extracellular to periplasm), encoded by HACGFLCL_04556 or HACGFLCL_03765 or HACGFLCL_02953 or HACGFLCL_01690.
- cobalt(2+) [extracellular space] <=> cobalt(2+) [periplasm]. cobalt (Co+2) transport via diffusion (extracellular to periplasm), encoded by HACGFLCL_04556 or HACGFLCL_03765 or HACGFLCL_02953 or HACGFLCL_01690.
- 2'-deoxyinosine [extracellular space] <=> 2'-deoxyinosine [periplasm]. deoxyinosine transport via diffusion (extracellular to periplasm), encoded by HACGFLCL_04556 or HACGFLCL_03765 or HACGFLCL_02953 or HACGFLCL_01690.
- 2'-deoxyinosine 5'-phosphate(2-) [extracellular space] <=> 2'-deoxyinosine 5'-phosphate(2-) [periplasm]. dIMP transport via diffusion (extracellular to periplasm), encoded by HACGFLCL_04556 or HACGFLCL_03765 or HACGFLCL_02953 or HACGFLCL_01690.
- dimethyl sulfide [extracellular space] <=> dimethyl sulfide [periplasm]. Dimethyl sulfide transport via diffusion (extracellular to periplasm), encoded by HACGFLCL_04556 or HACGFLCL_03765 or HACGFLCL_02953 or HACGFLCL_01690.
- cytosine [extracellular space] <=> cytosine [periplasm]. cytosine transport via diffusion (extracellular to periplasm), encoded by HACGFLCL_04556 or HACGFLCL_03765 or HACGFLCL_02953 or HACGFLCL_01690.
- cyanate [extracellular space] <=> cyanate [periplasm]. Cyanate transport via diffusion (extracellular to periplasm), encoded by HACGFLCL_01690 or HACGFLCL_04556 or HACGFLCL_03765 or HACGFLCL_02953.
- mercury(2+) [extracellular space] <=> mercury(2+) [periplasm]. mercury (Hg+2) transport via diffusion (extracellular to periplasm), encoded by HACGFLCL_04556 or HACGFLCL_03765 or HACGFLCL_02953 or HACGFLCL_01690.
- xanthosine [extracellular space] <=> xanthosine [periplasm]. xanthosine transport via diffusion (extracellular to periplasm), encoded by HACGFLCL_04556 or HACGFLCL_03765 or HACGFLCL_02953 or HACGFLCL_01690.
- L-cysteine zwitterion [extracellular space] <=> L-cysteine zwitterion [periplasm]. L-cysteine transport via diffusion (extracellular to periplasm), encoded by HACGFLCL_04556 or HACGFLCL_03765 or HACGFLCL_02953 or HACGFLCL_01690.
- cytidine [extracellular space] <=> cytidine [periplasm]. cytidine transport via diffusion (extracellular to periplasm), encoded by HACGFLCL_04556 or HACGFLCL_03765 or HACGFLCL_02953 or HACGFLCL_01690.
- dihydroxyacetone [extracellular space] <=> dihydroxyacetone [periplasm]. Dihydroxyacetone transport via diffusion (extracellular to periplasm), encoded by HACGFLCL_04556 or HACGFLCL_03765 or HACGFLCL_02953 or HACGFLCL_01690.
- ethanol [extracellular space] <=> ethanol [periplasm]. ethanol transport via diffusion (extracellular to periplasm), encoded by HACGFLCL_04556 or HACGFLCL_03765 or HACGFLCL_02953 or HACGFLCL_01690.
- decanoate [extracellular space] <=> decanoate [periplasm]. Decanoate transport via diffusion (extracellular to periplasm), encoded by HACGFLCL_04556 or HACGFLCL_03765 or HACGFLCL_02953 or HACGFLCL_01690.
- acetoacetate [extracellular space] <=> acetoacetate [periplasm]. acetoacetate transport via diffusion (extracellular to periplasm), encoded by HACGFLCL_04556 or HACGFLCL_03765 or HACGFLCL_02953 or HACGFLCL_01690.
- 2'-deoxyguanosine [extracellular space] <=> 2'-deoxyguanosine [periplasm]. deoxyguanosine transport via diffusion (extracellular to periplasm), encoded by HACGFLCL_04556 or HACGFLCL_03765 or HACGFLCL_02953 or HACGFLCL_01690.
- hydrogen sulfide [extracellular space] <=> hydrogen sulfide [periplasm]. h2s transport via diffusion (extracellular to periplasm), encoded by HACGFLCL_02953 or HACGFLCL_01690 or HACGFLCL_04556 or HACGFLCL_03765.
- tyraminium [extracellular space] <=> tyraminium [periplasm]. tyramine transport via diffusion (extracellular to periplasm), encoded by HACGFLCL_04556 or HACGFLCL_03765 or HACGFLCL_02953 or HACGFLCL_01690.
- cytidine 5'-monophosphate(2-) [extracellular space] <=> cytidine 5'-monophosphate(2-) [periplasm]. CMP transport via diffusion (extracellular to periplasm), encoded by HACGFLCL_04556 or HACGFLCL_03765 or HACGFLCL_02953 or HACGFLCL_01690.
- dUMP(2-) [extracellular space] <=> dUMP(2-) [periplasm]. dUMP transport via diffusion (extracellular to periplasm), encoded by HACGFLCL_04556 or HACGFLCL_03765 or HACGFLCL_02953 or HACGFLCL_01690.
- 5'-xanthylate(2-) [extracellular space] <=> 5'-xanthylate(2-) [periplasm]. XMP transport via diffusion (extracellular to periplasm), encoded by HACGFLCL_04556 or HACGFLCL_03765 or HACGFLCL_02953 or HACGFLCL_01690.
- formaldehyde [extracellular space] <=> formaldehyde [periplasm]. formaldehyde transport via diffusion (extracellular to periplasm), encoded by HACGFLCL_04556 or HACGFLCL_03765 or HACGFLCL_02953 or HACGFLCL_01690.
- copper(2+) [extracellular space] <=> copper(2+) [periplasm]. copper (Cu+2) transport via diffusion (extracellular to periplasm), encoded by HACGFLCL_02953 or HACGFLCL_01690 or HACGFLCL_04556 or HACGFLCL_03765.
- chloride [extracellular space] <=> chloride [periplasm]. chloride (Cl-1) transport via diffusion (extracellular to periplasm), encoded by HACGFLCL_04556 or HACGFLCL_03765 or HACGFLCL_02953 or HACGFLCL_01690.
- D-cysteine zwitterion [extracellular space] <=> D-cysteine zwitterion [periplasm]. D-cysteine transport via diffusion (extracellular to periplasm), encoded by HACGFLCL_04556 or HACGFLCL_03765 or HACGFLCL_02953 or HACGFLCL_01690.
- guanosine 5'-monophosphate(2-) [extracellular space] <=> guanosine 5'-monophosphate(2-) [periplasm]. GMP transport via diffusion (extracellular to periplasm), encoded by HACGFLCL_01690 or HACGFLCL_04556 or HACGFLCL_03765 or HACGFLCL_02953.
- IMP(2-) [extracellular space] <=> IMP(2-) [periplasm]. IMP transport via diffusion (extracellular to periplasm), encoded by HACGFLCL_04556 or HACGFLCL_03765 or HACGFLCL_02953 or HACGFLCL_01690.
- 1-(sn-glycero-3-O-phosphonato)-1D-myo-inositol [extracellular space] <=> 1-(sn-glycero-3-O-phosphonato)-1D-myo-inositol [periplasm]. glycero-3-phospho-1-inositol transport via diffusion (extracellular to periplasm), encoded by HACGFLCL_04556 or HACGFLCL_03765 or HACGFLCL_02953 or HACGFLCL_01690.
- sn-glycero-3-phosphoglycerol(1-) [extracellular space] <=> sn-glycero-3-phosphoglycerol(1-) [periplasm]. glycerophoglycerol transport via diffusion (extracellular to periplasm), encoded by HACGFLCL_04556 or HACGFLCL_03765 or HACGFLCL_02953 or HACGFLCL_01690.
- glycerophosphatidylethanolamine [extracellular space] <=> glycerophosphatidylethanolamine [periplasm]. glycero-3-phosphoethanolamine transport via diffusion (extracellular to periplasm), encoded by HACGFLCL_03765 or HACGFLCL_02953 or HACGFLCL_01690 or HACGFLCL_04556.
- choline alfoscerate [extracellular space] <=> choline alfoscerate [periplasm]. glycero-3-phosphocholine transport via diffusion (extracellular to periplasm), encoded by HACGFLCL_04556 or HACGFLCL_03765 or HACGFLCL_02953 or HACGFLCL_01690.
- uridine 5'-monophosphate(2-) [extracellular space] <=> uridine 5'-monophosphate(2-) [periplasm]. UMP transport via diffusion (extracellular to periplasm), encoded by HACGFLCL_03765 or HACGFLCL_02953 or HACGFLCL_01690 or HACGFLCL_04556.
- D-glucopyranose 1-phosphate(2-) [extracellular space] <=> D-glucopyranose 1-phosphate(2-) [periplasm]. D-glucose 1-phosphate transport via diffusion, encoded by HACGFLCL_04556 or HACGFLCL_03765 or HACGFLCL_02953 or HACGFLCL_01690.
- shikimate [extracellular space] <=> shikimate [periplasm]. shikimate transport via diffusion (extracellular to periplasm), encoded by HACGFLCL_04556 or HACGFLCL_03765 or HACGFLCL_02953 or HACGFLCL_01690.
- manganese(2+) [extracellular space] <=> manganese(2+) [periplasm]. Manganese (Mn+2) transport via diffusion (extracellular to periplasm), encoded by HACGFLCL_04556 or HACGFLCL_03765 or HACGFLCL_02953 or HACGFLCL_01690.
- alpha-D-galactose 1-phosphate(2-) [extracellular space] <=> alpha-D-galactose 1-phosphate(2-) [periplasm]. D-galactose 1-phosphate transport via diffusion (extracellular to periplasm), encoded by HACGFLCL_04556 or HACGFLCL_03765 or HACGFLCL_02953 or HACGFLCL_01690.
- superoxide [extracellular space] <=> superoxide [periplasm]. superoxide anion transport via diffusion (extracellular to periplasm), encoded by HACGFLCL_02953 or HACGFLCL_01690 or HACGFLCL_04556 or HACGFLCL_03765.
- L-homoserine [extracellular space] <=> L-homoserine [periplasm]. L-homoserine transport via diffusion (extracellular to periplasm), encoded by HACGFLCL_04556 or HACGFLCL_03765 or HACGFLCL_02953 or HACGFLCL_01690.
- sulfur dioxide [extracellular space] <=> sulfur dioxide [periplasm]. SO2 transport via diffusion (extracellular to periplasm), encoded by HACGFLCL_04556 or HACGFLCL_03765 or HACGFLCL_02953 or HACGFLCL_01690.
- 2'-deoxyadenosine 5'-monophosphate(2-) [extracellular space] <=> 2'-deoxyadenosine 5'-monophosphate(2-) [periplasm]. dAMP transport via diffusion (extracellular to periplasm), encoded by HACGFLCL_04556 or HACGFLCL_03765 or HACGFLCL_02953 or HACGFLCL_01690.
- 2'-deoxycytosine 5'-monophosphate(2-) [extracellular space] <=> 2'-deoxycytosine 5'-monophosphate(2-) [periplasm]. dCMP transport via diffusion (extracellular to periplasm), encoded by HACGFLCL_04556 or HACGFLCL_03765 or HACGFLCL_02953 or HACGFLCL_01690.
- 2'-deoxyguanosine 5'-monophosphate(2-) [extracellular space] <=> 2'-deoxyguanosine 5'-monophosphate(2-) [periplasm]. dGMP transport via diffusion (extracellular to periplasm), encoded by HACGFLCL_04556 or HACGFLCL_03765 or HACGFLCL_02953 or HACGFLCL_01690.
- dTMP(2-) [extracellular space] <=> dTMP(2-) [periplasm]. dTMP transport via diffusion (extracellular to periplasm), encoded by HACGFLCL_04556 or HACGFLCL_03765 or HACGFLCL_02953 or HACGFLCL_01690.
- O-acetyl-L-serine [extracellular space] <=> O-acetyl-L-serine [periplasm]. O-Acetyl-L-serine transport via diffusion (extracellular to periplasm), encoded by HACGFLCL_02953 or HACGFLCL_01690 or HACGFLCL_04556 or HACGFLCL_03765.
- D-alanyl-D-alanine zwitterion [extracellular space] <=> D-alanyl-D-alanine zwitterion [periplasm]. D-alanyl-D-alanine (DalaDala) transport via diffusion (extracellular to periplasm), encoded by HACGFLCL_04556 or HACGFLCL_03765 or HACGFLCL_02953 or HACGFLCL_01690.
- (S)-malate(2-) [extracellular space] <=> (S)-malate(2-) [periplasm]. Malate transport via diffusion (extracellular to periplasm), encoded by HACGFLCL_04556 or HACGFLCL_03765 or HACGFLCL_02953 or HACGFLCL_01690.
- nitrate [extracellular space] <=> nitrate [periplasm]. nitrate transport via diffusion (extracellular to periplasm), encoded by HACGFLCL_02953 or HACGFLCL_04556 or HACGFLCL_03765 or HACGFLCL_01690.
- D-ribofuranose [extracellular space] <=> D-ribofuranose [periplasm]. ribose transport via diffusion (extracellular to periplasm), encoded by HACGFLCL_04556 or HACGFLCL_03765 or HACGFLCL_02953 or HACGFLCL_01690.
- thiamine(1+) [extracellular space] <=> thiamine(1+) [periplasm]. Thiamine transport via diffusion (extracellular to periplasm), encoded by HACGFLCL_04556 or HACGFLCL_03765 or HACGFLCL_02953 or HACGFLCL_01690.
- L-xylulose [extracellular space] <=> L-xylulose [periplasm]. L-xylulose transport via diffusion (extracellular to periplasm), encoded by HACGFLCL_04556 or HACGFLCL_03765 or HACGFLCL_02953 or HACGFLCL_01690.
- aldehydo-D-allose [extracellular space] <=> aldehydo-D-allose [periplasm]. Allose transport via diffusion (extracellular to periplasm), encoded by HACGFLCL_03765 or HACGFLCL_04556 or HACGFLCL_02953 or HACGFLCL_01690.
- 3,4-dihydroxyphenylacetaldehyde [extracellular space] <=> 3,4-dihydroxyphenylacetaldehyde [periplasm]. dihydroxyphenylacetaldehyde transport via diffusion (extracellular to periplasm), encoded by HACGFLCL_04556 or HACGFLCL_03765 or HACGFLCL_02953 or HACGFLCL_01690.
- L-proline [extracellular space] <=> L-proline [periplasm]. L-proline transport via diffusion (extracellular to periplasm), encoded by HACGFLCL_02953 or HACGFLCL_01690 or HACGFLCL_04556 or HACGFLCL_03765.
- guanosine [extracellular space] <=> guanosine [periplasm]. guanosine transport via diffusion (extracellular to periplasm), encoded by HACGFLCL_04556 or HACGFLCL_03765 or HACGFLCL_02953 or HACGFLCL_01690.
- D-glucitol [extracellular space] <=> D-glucitol [periplasm]. D-sorbitol transport via diffusion (extracellular to periplasm), encoded by HACGFLCL_04556 or HACGFLCL_03765 or HACGFLCL_02953 or HACGFLCL_01690.
- formate [extracellular space] <=> formate [periplasm]. formate transport via diffusion (extracellular to periplasm), encoded by HACGFLCL_04556 or HACGFLCL_03765 or HACGFLCL_02953 or HACGFLCL_01690.
- 2-oxoglutarate(2-) [extracellular space] <=> 2-oxoglutarate(2-) [periplasm]. alpha-ketoglutarate transport via diffusion (extracellular to periplasm), encoded by HACGFLCL_04556 or HACGFLCL_03765 or HACGFLCL_02953 or HACGFLCL_01690.
- 1-(5-hydroxy-2-oxo-2,3-dihydroimidazol-4-yl)urea [extracellular space] <=> 1-(5-hydroxy-2-oxo-2,3-dihydroimidazol-4-yl)urea [periplasm]. allantoin transport via diffusion (extracellular to periplasm), encoded by HACGFLCL_04556 or HACGFLCL_03765 or HACGFLCL_02953 or HACGFLCL_01690.
- L-asparagine [extracellular space] <=> L-asparagine [periplasm]. L-asparagine transport via diffusion (extracellular to periplasm), encoded by HACGFLCL_04556 or HACGFLCL_03765 or HACGFLCL_02953 or HACGFLCL_01690.
- propanal [extracellular space] <=> propanal [periplasm]. propanal transport via diffusion (extracellular to periplasm), encoded by HACGFLCL_04556 or HACGFLCL_03765 or HACGFLCL_02953 or HACGFLCL_01690.
- calcium(2+) [extracellular space] <=> calcium(2+) [periplasm]. calcium (Ca+2) transport via diffusion (extracellular to periplasm) (EC 3.6.3.8), encoded by HACGFLCL_04556 or HACGFLCL_03765 or HACGFLCL_02953 or HACGFLCL_01690.
- copper(1+) [extracellular space] <=> copper(1+) [periplasm]. copper (Cu+1) transport via diffusion (extracellular to periplasm), encoded by HACGFLCL_04556 or HACGFLCL_03765 or HACGFLCL_02953 or HACGFLCL_01690.
- (R)-propane-1,2-diol [extracellular space] <=> (R)-propane-1,2-diol [periplasm]. (R)-Propane-1,2-diol transport via diffusion (extracellular to periplasm), encoded by HACGFLCL_04556 or HACGFLCL_03765 or HACGFLCL_02953 or HACGFLCL_01690.
- L-prolinylglycine zwitterion [extracellular space] <=> L-prolinylglycine zwitterion [periplasm]. L-Prolinylglycine transport via diffusion (extracellular to periplasm), encoded by HACGFLCL_04556 or HACGFLCL_03765 or HACGFLCL_02953 or HACGFLCL_01690.
- beta-D-fructofuranose 6-phosphate(2-) [extracellular space] <=> beta-D-fructofuranose 6-phosphate(2-) [periplasm]. fructose 6-phosphate transport via diffusion (extracellular to periplasm), encoded by HACGFLCL_04556 or HACGFLCL_03765 or HACGFLCL_02953 or HACGFLCL_01690.
- alpha-D-glucosamine 6-phosphate(1-) [extracellular space] <=> alpha-D-glucosamine 6-phosphate(1-) [periplasm]. D-glucosamine 6-phosphate transport via diffusion (extracellular to periplasm), encoded by HACGFLCL_04556 or HACGFLCL_03765 or HACGFLCL_02953 or HACGFLCL_01690.
- L-cysteinylglycine zwitterion [extracellular space] <=> L-cysteinylglycine zwitterion [periplasm]. L-Cysteinylglycine transport via diffusion (extracellular to periplasm), encoded by HACGFLCL_04556 or HACGFLCL_03765 or HACGFLCL_02953 or HACGFLCL_01690.
- glutathione disulfide(2-) [extracellular space] <=> glutathione disulfide(2-) [periplasm]. glutathione (ox) transport via diffusion (extracellular to periplasm), encoded by HACGFLCL_04556 or HACGFLCL_03765 or HACGFLCL_02953 or HACGFLCL_01690.
- glutathionate(1-) [extracellular space] <=> glutathionate(1-) [periplasm]. glutathione transport via diffusion (extracellular to periplasm), encoded by HACGFLCL_04556 or HACGFLCL_03765 or HACGFLCL_02953 or HACGFLCL_01690.
- L-galactonate [extracellular space] <=> L-galactonate [periplasm]. L-galactonate transport via diffusion (extracellular to periplasm), encoded by HACGFLCL_01690 or HACGFLCL_02953 or HACGFLCL_03765 or HACGFLCL_04556.
- (R)-malate(2-) [extracellular space] <=> (R)-malate(2-) [periplasm]. D-Malate transport via diffusion (extracellular to periplasm), encoded by HACGFLCL_02953 or HACGFLCL_01690 or HACGFLCL_04556 or HACGFLCL_03765.
- orotate [extracellular space] <=> orotate [periplasm]. Orotate transport via diffusion (extracellular to periplasm), encoded by HACGFLCL_02953 or HACGFLCL_03765 or HACGFLCL_01690 or HACGFLCL_04556.
- 5-dehydro-D-gluconate [extracellular space] <=> 5-dehydro-D-gluconate [periplasm]. 5-Dehydro-D-gluconate transport via diffusion (extracellular to periplasm), encoded by HACGFLCL_02953 or HACGFLCL_04556 or HACGFLCL_03765 or HACGFLCL_01690.
- tungstate [extracellular space] <=> tungstate [periplasm]. tungstate transport via diffusion (extracellular to periplasm), encoded by HACGFLCL_03765 or HACGFLCL_01690 or HACGFLCL_02953 or HACGFLCL_04556.
- S-methyl-5-thio-D-ribofuranose [extracellular space] <=> S-methyl-5-thio-D-ribofuranose [periplasm]. 5-Methylthio-D-ribose transport via proton diffusion (extracellular to periplasm), encoded by HACGFLCL_02953 or HACGFLCL_03765 or HACGFLCL_01690 or HACGFLCL_04556.
- propionate [extracellular space] <=> propionate [periplasm]. propionate transport via diffusion, encoded by HACGFLCL_04556 or HACGFLCL_02953 or HACGFLCL_03765 or HACGFLCL_01690.
- psicosyllysine(1+) [extracellular space] <=> psicosyllysine(1+) [periplasm]. psicoselysine transporter via diffusion (extracellular), encoded by HACGFLCL_03765 or HACGFLCL_01690 or HACGFLCL_02953 or HACGFLCL_04556.
- thymine [extracellular space] <=> thymine [periplasm]. thymine transport via diffusion (extracellular to periplasm), encoded by HACGFLCL_04556 or HACGFLCL_02953 or HACGFLCL_01690 or HACGFLCL_03765.
- L-alanyl-D-glutamate(1-) [extracellular space] <=> L-alanyl-D-glutamate(1-) [periplasm]. L-alanyl-D-glutamate transport via diffusion (extracellular to periplasm), encoded by HACGFLCL_01690 or HACGFLCL_02953 or HACGFLCL_04556 or HACGFLCL_03765.
- 3-hydroxypropionate [extracellular space] <=> 3-hydroxypropionate [periplasm]. 3-hydroxypropionate transport via diffusion (extracellular to periplasm), encoded by HACGFLCL_02953 or HACGFLCL_03765 or HACGFLCL_01690 or HACGFLCL_04556.
- minocycline zwitterion [extracellular space] <=> minocycline zwitterion [periplasm]. Minocycline transport via diffusion (extracellular to periplasm), encoded by HACGFLCL_02953 or HACGFLCL_04556 or HACGFLCL_03765 or HACGFLCL_01690.
- doxorubicin [extracellular space] <=> doxorubicin [periplasm]. Doxorubicin transport via diffusion (extracellular to periplasm), encoded by HACGFLCL_03765 or HACGFLCL_01690 or HACGFLCL_02953 or HACGFLCL_04556.
- selenate [extracellular space] <=> selenate [periplasm]. selenate transport via diffusion (extracellular to periplasm), encoded by HACGFLCL_02953 or HACGFLCL_03765 or HACGFLCL_01690 or HACGFLCL_04556.
- methanol [extracellular space] <=> methanol [periplasm]. Methanol transport via diffusion (extracellular to periplasm), encoded by HACGFLCL_03765 or HACGFLCL_02953 or HACGFLCL_01690 or HACGFLCL_04556.
- tetracycline zwitterion [extracellular space] <=> tetracycline zwitterion [periplasm]. Tetracycline transport via diffusion (extracellular to periplasm), encoded by HACGFLCL_03765 or HACGFLCL_04556 or HACGFLCL_02953 or HACGFLCL_01690.
- chloramphenicol [extracellular space] <=> chloramphenicol [periplasm]. Chloramphenicol transport via diffusion (extracellular to periplasm), encoded by HACGFLCL_01690 or HACGFLCL_03765 or HACGFLCL_02953 or HACGFLCL_04556.
- L-alanyl-L-glutamate(1-) [extracellular space] <=> L-alanyl-L-glutamate(1-) [periplasm]. L-alanyl-L-glutamate transport via diffusion (extracellular to periplasm), encoded by HACGFLCL_02953 or HACGFLCL_04556 or HACGFLCL_03765 or HACGFLCL_01690.
- selenite(2-) [extracellular space] <=> selenite(2-) [periplasm]. selenite transport via diffusion (extracellular to periplasm), encoded by HACGFLCL_02953 or HACGFLCL_03765 or HACGFLCL_01690 or HACGFLCL_04556.
- D-tartrate(2-) [extracellular space] <=> D-tartrate(2-) [periplasm]. D-tartrate transport via diffusion (extracellular to periplasm), encoded by HACGFLCL_02953 or HACGFLCL_01690 or HACGFLCL_04556 or HACGFLCL_03765.
- biotinate [extracellular space] <=> biotinate [periplasm]. Biotin transport via diffusion (extracellular to periplasm), encoded by HACGFLCL_01690 or HACGFLCL_02953 or HACGFLCL_04556 or HACGFLCL_03765.
- hydroquinone O-beta-D-glucopyranoside [extracellular space] => hydroquinone O-beta-D-glucopyranoside [periplasm]. arbutin transport via diffusion (extracellular to periplasm), encoded by HACGFLCL_01690 or HACGFLCL_03765 or HACGFLCL_02953 or HACGFLCL_04556.
- pyridoxal [extracellular space] <=> pyridoxal [periplasm]. pyridoxal transport via diffusion (extracellular), encoded by HACGFLCL_01690 or HACGFLCL_03765 or HACGFLCL_02953 or HACGFLCL_04556.
- pyridoxine [extracellular space] <=> pyridoxine [periplasm]. pyridoxine transport via diffusion (extracellular), encoded by HACGFLCL_01690 or HACGFLCL_03765 or HACGFLCL_02953 or HACGFLCL_04556.
- D-xylonate [extracellular space] <=> D-xylonate [periplasm]. D-xylonate transport via diffusion (extracellular), encoded by HACGFLCL_02953 or HACGFLCL_03765 or HACGFLCL_01690.
- pyridoxaminium(1+) [extracellular space] <=> pyridoxaminium(1+) [periplasm]. pyridoxamine transport via diffusion (extracellular), encoded by HACGFLCL_01690 or HACGFLCL_03765 or HACGFLCL_02953 or HACGFLCL_04556.
- pseudouridine [extracellular space] <=> pseudouridine [periplasm]. Pseudouridine transport via diffusion (extracellular to periplasm), encoded by HACGFLCL_03765 or HACGFLCL_02953 or HACGFLCL_01690 or HACGFLCL_04556.
- N,N'-diacetylchitobiose [extracellular space] <=> N,N'-diacetylchitobiose [periplasm]. chitobiose transport via diffusion (extracellular to periplasm), encoded by HACGFLCL_01690 or HACGFLCL_03765 or HACGFLCL_02953 or HACGFLCL_04556 or HACGFLCL_04072.
- (S)-carnitine [extracellular space] <=> (S)-carnitine [periplasm]. D-carnitine transport via diffusion (extracellular to periplasm), encoded by HACGFLCL_02953 or HACGFLCL_01690 or HACGFLCL_04556 or HACGFLCL_03765.
- cellobiose [extracellular space] <=> cellobiose [periplasm]. Cellobiose transport via diffusion (extracellular to periplasm), encoded by HACGFLCL_04556 or HACGFLCL_02953 or HACGFLCL_03765 or HACGFLCL_01690.
- 7H-purine-2,6,8-triol [extracellular space] <=> 7H-purine-2,6,8-triol [periplasm]. uric acid transport, encoded by HACGFLCL_01690 or HACGFLCL_04556 or HACGFLCL_03765 or HACGFLCL_02953.
- fluoride [periplasm] <=> fluoride [extracellular space]. Fluoride transport via diffusion, encoded by HACGFLCL_04556 or HACGFLCL_03765 or HACGFLCL_01690 or HACGFLCL_02953.
- L-cystine [extracellular space] <=> L-cystine [periplasm]. L cystine transport via diffusion extracellular to periplasm, encoded by HACGFLCL_03765 or HACGFLCL_04556 or HACGFLCL_02953 or HACGFLCL_01690.
- (-)-quinic acid [extracellular space] <=> (-)-quinic acid [periplasm]. Quinate transport via diffusion (extracellular to periplasm), encoded by HACGFLCL_01690 or HACGFLCL_02953 or HACGFLCL_04556 or HACGFLCL_03765.

Subsystem: Transport, Outer Membrane Porin